Fluorobenzoate degradation in Mycobacterium indicus pranii MTCC 9506
Subsystem of Path2Models BMID000000142069, a genome-scale metabolic model of Mycobacterium indicus pranii MTCC 9506. It holds 2 reactions and 2 genes.
The model assigns no subsystems; reactions are grouped by the KEGG pathway of their KEGG reaction, so a group may be only a fragment of its pathway. Arrows are two-way because the pipeline did not curate directions.

reaction | equation | compartment | EC | gene rule | PMID
MNXR60665_i: 4-fluoromuconolactone lactonohydrolase | H2O + 4-Fluoromuconolactone <=> 2 H(+) + maleylacetate + fluoride | intracellular | 3.1.1.45 | MIP_03367 or MIP_05237 | -
MNXR60664_i: 5-fluoromuconolactone lactonohydrolase | H2O + 5-Fluoromuconolactone <=> 2 H(+) + maleylacetate + fluoride | intracellular | 3.1.1.45 | MIP_03367 or MIP_05237 | -

Genes: MIP_03367, MIP_05237